One subsystem of AGORA2 Streptococcus agalactiae LMG 15095, a genome-scale metabolic model of Streptococcus agalactiae LMG 15095, version 2.01: 12 reactions and 4 genes.

reaction | equation | compartment | EC | gene rule | PMID
ATP phosphoribosyltransferase | ATP + 5-Phospho-alpha-D-ribose 1-diphosphate => Diphosphate + 1-(5-Phosphoribosyl)-ATP | cytosol | 2.4.2.17 | - | -
phosphoribosyl-ATP pyrophosphatase | H2O + 1-(5-Phosphoribosyl)-ATP => H+ + Diphosphate + 1-(5-Phosphoribosyl)-AMP | cytosol | 3.6.1.31 | - | -
phosphoribosyl-AMP cyclohydrolase | H2O + 1-(5-Phosphoribosyl)-AMP => 1-(5-Phosphoribosyl)-5-[(5-phosphoribosylamino)methylideneamino]imidazole-4-carboxamide | cytosol | 3.5.4.19 | - | -
1-(5-phosphoribosyl)-5-[(5-phosphoribosylamino)methylideneamino)imidazole-4-carboxamide isomerase | 1-(5-Phosphoribosyl)-5-[(5-phosphoribosylamino)methylideneamino]imidazole-4-carboxamide <=> 5-[(5-phospho-1-deoxyribulos-1-ylamino)methylideneamino]-1-(5-phosphoribosyl)imidazole-4-carboxamide | cytosol | 5.3.1.16 | - | -
Imidazole-glycerol-3-phosphate synthase | L-glutamine + 5-[(5-phospho-1-deoxyribulos-1-ylamino)methylideneamino]-1-(5-phosphoribosyl)imidazole-4-carboxamide => 5-Amino-1-(5-Phospho-D-ribosyl)imidazole-4-carboxamide + D-erythro-1-(Imidazol-4-yl)glycerol 3-phosphate + L-glutamate + H+ | cytosol | 2.4.2.- | - | -
imidazoleglycerol-phosphate dehydratase | D-erythro-1-(Imidazol-4-yl)glycerol 3-phosphate => H2O + 3-(Imidazol-4-yl)-2-oxopropyl phosphate | cytosol | 4.2.1.19 | - | -
Histidinol-phosphate aminotransferase (EC 2.6.1.9) | 2-Oxoglutarate + L-Histidinol phosphate <=> L-glutamate + 3-(Imidazol-4-yl)-2-oxopropyl phosphate | cytosol | 2.6.1.9 | - | -
formimidoylglutamase | N-Formimidoyl-L-glutamate + H2O + H+ => Formamide + L-glutamate | cytosol | 3.5.3.8 | SAG0091_RS113575 | -
histidinol-phosphatase | H2O + L-Histidinol phosphate => L-Histidinol + phosphate | cytosol | 3.1.3.15 | - | -
histidinol dehydrogenase | H2O + L-Histidinol + 2 NAD+ => 3 H+ + L-histidine + 2 NADH | cytosol | 1.1.1.23 | - | -
Histidine Decarboxylase | H+ + L-histidine => CO2 + Histamine | cytosol | 4.1.1.22, 4.1.1.28 | WP_000019275.1 or SAG0091_RS117900 | -
N-Formyl-L-aspartate amidohydrolase | H2O + N-Formyl-L-aspartate <=> L-aspartate + Formate | cytosol | - | SAG0091_RS111555 | -

Genes: SAG0091_RS113575, WP_000019275.1, SAG0091_RS117900, SAG0091_RS111555

Subsystem: Histidine metabolism